Lactobacillus pasteurii DSM 23907 = CRBIP 24.76 (Tjmoutinho/Lactobacillus): Glutathione metabolism
Organism: Lactobacillus pasteurii DSM 23907 = CRBIP 24.76
3 reactions and 3 genes.
The model file names no subsystems; reactions are grouped by the subsystem or pathway that their identifiers have in BiGG, VMH, KEGG or MetaCyc, so a group may be only a fragment of its pathway.

1. L-cysteinylglycine dipeptidase (rxn00650_c), EC 3.4.11.1, 3.4.11.2, 3.4.11.23
   H2O + Cys-Gly <=> Glycine + L-Cysteine  (cytosol)
   Genes: 1423790_._3_._peg_._563 or 1423790_._3_._peg_._82

2. glutathione gamma-glutamylaminopeptidase (rxn00350_c), EC 2.3.2.2, 3.4.19.13
   L-Glutamate + Cys-Gly => H2O + GSH  (cytosol)

3. Thiosulfate:thiol sulfurtransferase (rxn06060_c), EC 2.8.1.3
   2 GSH + H2S2O3 <=> H+ + Sulfite + Oxidized glutathione + H2S  (cytosol)
   Genes: 1423790_._3_._peg_._385